# Oxidative phosphorylation - Streptococcus suis BM407 (serotype 2)
KEGG pathway ssb00190
Organism: Streptococcus suis BM407 (serotype 2) (Prokaryotes > Bacteria > Bacilli > Streptococcus)
Projected from a reference pathway through KEGG orthologs, so not all of it need apply to this organism.
Only part of this genome's gene assignments is listed here.
Class: Metabolism > Energy metabolism

## Genes
SSUBM407_0913: conserved hypothetical protein [K01507; EC 3.6.1.1]
atpB (SSUBM407_0767): F-type H+-transporting ATPase subunit a [K02108]
atpF (SSUBM407_0768): F-type H+-transporting ATPase subunit b [K02109]
atpE (SSUBM407_0766): F-type H+-transporting ATPase subunit c [K02110]
atpA (SSUBM407_0770): ATP synthase alpha chain [K02111; EC 7.1.2.2, 7.2.2.1]
atpD (SSUBM407_0772): ATP synthase beta chain [K02112; EC 7.1.2.2, 7.2.2.1]
atpH (SSUBM407_0769): F-type H+-transporting ATPase subunit delta [K02113]
atpC (SSUBM407_0773): F-type H+-transporting ATPase subunit epsilon [K02114]
atpG (SSUBM407_0771): F-type H+-transporting ATPase subunit gamma [K02115]
SSUBM407_1636: pyridine nucleotide-disulphide oxidoreductase family protein [K03885; EC 1.6.5.9]
ppaC (SSUBM407_1552): manganese-dependent inorganic pyrophosphatase [K15986; EC 3.6.1.1]

## Modules complete in this genome
F-type ATPase, prokaryotes and chloroplasts (M00157)
